Serinicoccus-marinus (paromita98/RECONSTRUCTION-OF-GENOME-SCALE-METABOLIC-MODEL): poly(ribitol phosphate) wall teichoic acid biosynthesis II (S. aureus)
Organism: Serinicoccus marinus
4 reactions and 4 genes.

1. ATP phosphohydrolase (protein-secreting), EC 7.1.2.2, 3.6.3.14
   H2O + ATP -> Phosphate + H+ + ADP  (cytosol)
   Genes: (NZ_CP043808_1_647474_649036 and NZ_CP043808_1_650103_651554) or NZ_CP043808_1_1488991_1490535
   KEGG R00086; MetaNetX MNXR96131

2. UDP-N-acetyl-D-glucosamine 2-epimerase, EC 5.1.3.14
   H2O + UDP-N-acetylglucosamine -> UDP + N-Acetyl-D-mannosamine  (cytosol)
   Genes: NZ_CP043808_1_2984690_2983599
   KEGG R00414; MetaNetX MNXR105025

3. UDP-N-acetyl-D-glucosamine 2-epimerase, EC 5.1.3.14
   UDP-N-acetylglucosamine <-> UDP-N-acetyl-D-mannosamine  (cytosol)
   Genes: NZ_CP043808_1_2984690_2983599
   MetaNetX MNXR105024

4. N-acetyl-D-mannosamine N-acetylmannosaminohydrolase, EC 5.1.3.14
   H2O + UDP-N-acetyl-D-mannosamine -> UDP + N-Acetyl-D-mannosamine  (cytosol)
   Genes: NZ_CP043808_1_2984690_2983599
   MetaNetX MNXR107680

Genes: NZ_CP043808_1_647474_649036, NZ_CP043808_1_650103_651554, NZ_CP043808_1_1488991_1490535, NZ_CP043808_1_2984690_2983599